sulfate activation for sulfonation in an organism or community that the file does not name
Subsystem of Leptolyngbya_sp.O-77 (paromita98/RECONSTRUCTION-OF-GENOME-SCALE-METABOLIC-MODEL), a genome-scale metabolic model of an organism or community that the file does not name. It holds 4 reactions and 2 genes.

- ATP + Sulfate <-> PPi + APS in the cytosol. ATP:sulfate adenylyltransferase (EC 2.7.7.4), encoded by NZ_AP017367_1_2486710_2485592. KEGG R00529; MetaNetX MNXR104240.
- ATP + APS -> H+ + ADP + 3-phosphoadenylylsulfate in the cytosol. ATP:adenylylsulfate 3'-phosphotransferase (EC 2.7.1.25), encoded by NZ_AP017367_1_4085444_4084917. KEGG R00509; MetaNetX MNXR95159.
- ATP + Selenate -> PPi + H+ + Adenylylselenate in the cytosol. ATP:selenate adenylyltransferase (EC 2.7.7.4), encoded by NZ_AP017367_1_2486710_2485592. KEGG R04929; MetaNetX MNXR109227.
- ATP + Adenylylselenate -> H+ + ADP + 3'-Phosphoadenylylselenate in the cytosol. ATP:adenylylsulfate 3'-phosphotransferase (EC 2.7.1.25), encoded by NZ_AP017367_1_4085444_4084917. KEGG R04928; MetaNetX MNXR109226.